De Novo Triacylglycerol Biosynthesis TG(16:1(9Z)/20:4(8Z,11Z,14Z,17Z)/20:4(5Z,8Z,11Z,14Z)) (PW172611)

Organism: Rattus norvegicus
Category: Metabolic
Propagated by homology from PW022473

Description:
A triglyceride (TG, triacylglycerol, TAG, or triacylglyceride) is an ester derived from glycerol and three fatty acids. Triglycerides are the main constituents of body fat in humans and other animals, as well as vegetable fat. They are also present in the blood to enable the bidirectional transference of adipose fat and blood glucose from the liver, and are a major component of human skin oils. (Wikipedia) De novo biosynthesis of triglycerides is also known as the phosphatidic acid pathway, and it is mainly associated with the liver and adipose tissue. All membrane-localized enzymes are coloured dark green in the image. First, dihydroxyacetone phosphate (or glycerone phosphate) from glycolysis is used by the cytosolic enzyme glycerol-3-phosphate dehydrogenase [NAD(+)] to synthesize sn-glycerol 3-phosphate. Second, the mitochondrial outer membrane enzyme glycerol-3-phosphate acyltransferase esterifies an acyl-group to the sn-1 position of sn-glycerol 3-phosphate to form 1-acyl-sn-glycerol 3-phosphate (lysophosphatidic acid or LPA). The next three steps are localized to the endoplasmic reticulum membrane. The enzyme 1-acyl-sn-glycerol-3-phosphate acyltransferase converts LPA into phosphatidic acid (1,2-diacyl-sn-glycerol 3-phosphate) by esterifying an acyl-group to the sn-2 position of the glycerol backbone. Next, magnesium-dependent phosphatidate phosphatase catalyzes the conversion of phosphatidic acid into diacylglycerol. Last, the enzyme diacylglycerol O-acyltransferase synthesizes triacylglycerol from diacylglycerol and a fatty acyl-CoA.

Proteins:
Glycerol-3-phosphate dehydrogenase [NAD(+)], cytoplasmic (Gpd1, Q5I0F4)

Metabolites:
Arachidonyl-CoA; Coenzyme A; DG(16:1(9Z)/20:4(8Z,11Z,14Z,17Z)/0:0); Dihydroxyacetone phosphate; Eicosatetraenoyl-CoA; Glycerol 3-phosphate; Hydrogen Ion; LysoPA(16:1(9Z)/0:0); NAD; NADH; PA(16:1(9Z)/20:4(8Z,11Z,14Z,17Z)); Palmitoleyl-CoA; Phosphate; TG(16:1(9Z)/20:4(8Z,11Z,14Z,17Z)/20:4(5Z,8Z,11Z,14Z)); Water

Reactions among these elements:
1. Dihydroxyacetone phosphate + NADH => Glycerol 3-phosphate + NAD; enzyme: Glycerol-3-phosphate dehydrogenase [NAD(+)], cytoplasmic
2. Palmitoleyl-CoA + Glycerol 3-phosphate => Coenzyme A + LysoPA(16:1(9Z)/0:0); enzyme: Glycerol-3-phosphate acyltransferase (Gpat2), glycerol-3-phosphate acyltransferase
3. LysoPA(16:1(9Z)/0:0) + Eicosatetraenoyl-CoA => Coenzyme A + PA(16:1(9Z)/20:4(8Z,11Z,14Z,17Z)); enzyme: 1-Acyl-sn-glycerol-3-phosphate acyltransferase
4. PA(16:1(9Z)/20:4(8Z,11Z,14Z,17Z)) + Water => DG(16:1(9Z)/20:4(8Z,11Z,14Z,17Z)/0:0) + Phosphate; enzyme: Phosphatidate phosphatase
5. DG(16:1(9Z)/20:4(8Z,11Z,14Z,17Z)/0:0) + Arachidonyl-CoA => TG(16:1(9Z)/20:4(8Z,11Z,14Z,17Z)/20:4(5Z,8Z,11Z,14Z)) + Coenzyme A; enzyme: Diacylglycerol O-acyltransferase